Cardiolipin Biosynthesis CL(16:0/18:1(9Z)/18:1(11Z)/16:0) (SMP0077416, PW078432)

Organism: Bos taurus
Category: Metabolic

Reactions and transport
1. NADH + Dihydroxyacetone phosphate + Hydrogen Ion => NAD + Glycerol 3-phosphate; catalyst: Glycerol-3-phosphate dehydrogenase [NAD(+)], cytoplasmic (GPD1)
2. Palmityl-CoA + Glycerol 3-phosphate => Coenzyme A + LPA(16:0/0:0); catalyst: Dihydroxyacetone phosphate acyltransferase (GNPAT)
3. Oleoyl-CoA + LPA(16:0/0:0) => Coenzyme A + PA(16:0/18:1(9Z)); catalyst: 1-acyl-sn-glycerol-3-phosphate acyltransferase delta (AGPAT4)
4. Transport: PA(16:0/18:1(9Z)) [Mitochondrial Outer Membrane] => PA(16:0/18:1(9Z)) [Mitochondrial Inner Membrane]
5. PA(16:0/18:1(9Z)) + Cytidine triphosphate => CDP-DG(16:0/18:1(9Z)) + Pyrophosphate; catalyst: Phosphatidate cytidylyltransferase 2 (CDS2); EC 2.7.7.41
6. CDP-DG(16:0/18:1(9Z)) + Glycerol 3-phosphate => Cytidine monophosphate + PGP(16:0/18:1(9Z)); catalyst: CDP-diacylglycerol--glycerol-3-phosphate 3-phosphatidyltransferase, mitochondrial (PGS1); EC 2.7.8.5
7. Water + PGP(16:0/18:1(9Z)) => PG(16:0/18:1(9Z)) + Phosphate; catalyst: Protein tyrosine phosphatase, mitochondrial 1 (PTPMT1)
8. CDP-DG(18:1(11Z)/16:0) + PG(16:0/18:1(9Z)) => Cytidine monophosphate + CL(16:0/18:1(9Z)/18:1(11Z)/16:0); catalyst: CRLS1 protein (CRLS1)

Linked pathways
Glycolysis via Dihydroxyacetone phosphate

Proteins
Glycerol-3-phosphate dehydrogenase [NAD(+)], cytoplasmic (GPD1, Q5EA88); Phosphatidate cytidylyltransferase 2 (CDS2, A0JNC1); Dihydroxyacetone phosphate acyltransferase (GNPAT, A4IF87); CDP-diacylglycerol--glycerol-3-phosphate 3-phosphatidyltransferase, mitochondrial (PGS1, Q2KJ28); CRLS1 protein (CRLS1, A5PJS7); Protein tyrosine phosphatase, mitochondrial 1 (PTPMT1, Q2NKZ7); 1-acyl-sn-glycerol-3-phosphate acyltransferase delta (AGPAT4, Q5E9R2)

Metabolites
CDP-DG(16:0/18:1(9Z)); CDP-DG(18:1(11Z)/16:0); CL(16:0/18:1(9Z)/18:1(11Z)/16:0); Coenzyme A; Cytidine monophosphate; Cytidine triphosphate; Dihydroxyacetone phosphate; Glycerol 3-phosphate; Hydrogen Ion; LPA(16:0/0:0); NAD; NADH; Oleoyl-CoA; PA(16:0/18:1(9Z)); PG(16:0/18:1(9Z)); PGP(16:0/18:1(9Z)); Palmityl-CoA; Phosphate; Pyrophosphate; Water

Summary
Cardiolipin (CL) is an important component of the inner mitochondrial membrane where it constitutes about 20% of the total lipid composition. It is essential for the optimal function of numerous enzymes that are involved in mitochondrial energy metabolism. (Wikipedia) Cardiolipin biosynthesis occurs mainly in the mitochondria, but there also exists an alternative synthesis route for CDP-diacylglycerol that takes place in the endoplasmic reticulum. This second route may supplement this pathway. All membrane-localized enzymes are coloured dark green in the image. First, dihydroxyacetone phosphate (or glycerone phosphate) from glycolysis is used by the cytosolic enzyme glycerol-3-phosphate dehydrogenase [NAD(+)] to synthesize sn-glycerol 3-phosphate. Second, the mitochondrial outer membrane enzyme glycerol-3-phosphate acyltransferase esterifies an acyl-group to the sn-1 position of sn-glycerol 3-phosphate to form 1-acyl-sn-glycerol 3-phosphate (lysophosphatidic acid or LPA). Third, the enzyme 1-acyl-sn-glycerol-3-phosphate acyltransferase converts LPA into phosphatidic acid (PA or 1,2-diacyl-sn-glycerol 3-phosphate) by esterifying an acyl-group to the sn-2 position of the glycerol backbone. PA is then transferred to the inner mitochondrial membrane to continue cardiolipin synthesis. Fourth, magnesium-dependent phosphatidate cytidylyltransferase catalyzes the conversion of PA into CDP-diacylglycerol. Fifth, CDP-diacylglycerol--glycerol-3-phosphate 3-phosphatidyltransferase synthesizes phosphatidylglycerophosphate (PGP). Sixth, phosphatidylglycerophosphatase and protein-tyrosine phosphatase dephosphorylates PGP to form phosphatidylglycerol (PG). Last, cardiolipin synthase catalyzes the synthesis of cardiolipin by transferring a phosphatidyl group from a second CDP-diacylglycerol to PG. It requires a divalent metal cation cofactor.